Pathway: C5-Branched dibasic acid metabolism - Xanthomonas sp. CFBP 8443
KEGG pathway xaf00660
Organism: Xanthomonas sp. CFBP 8443 (Prokaryotes > Bacteria > other Gammaproteobacteria > Xanthomonas)
Genes are placed on KEGG's reference pathway by orthology. The organism may not use every step.
Only part of this genome's gene assignments is listed here.
Class: Metabolism > Carbohydrate metabolism

## Reactions
- (R)-2-Methylmalate <=> 2-Methylmaleate. (R)-2-Methylmalate <=> 2-Methylmaleate + H2O (R03896, EC 4.2.1.35). Catalysed by 3-isopropylmalate/(R)-2-methylmalate dehydratase small subunit: leuD (NUG20_17305).
- 2-Methylmaleate <=> D-erythro-3-Methylmalate. 2-Methylmaleate + H2O <=> D-erythro-3-Methylmalate (R03898, EC 4.2.1.35). Catalysed by 3-isopropylmalate/(R)-2-methylmalate dehydratase small subunit: leuD.
- D-erythro-3-Methylmalate <=> 2-Oxobutanoate. 2-Oxobutanoate + CO2 + NADH + H+ <=> D-erythro-3-Methylmalate + NAD+ (R00994, EC 1.1.1.85). Catalysed by 3-isopropylmalate dehydrogenase: leuB (NUG20_17310).
- Itaconate <=> Itaconyl-CoA. ATP + Itaconate + CoA <=> ADP + Orthophosphate + Itaconyl-CoA (R02404, EC 6.2.1.5). Catalysed by succinyl-CoA synthetase alpha subunit: sucD (NUG20_16150); succinyl-CoA synthetase beta subunit: sucC (NUG20_16155).
